Path2Models BMID000000142181: Glycosaminoglycan degradation
Organism: Ilumatobacter coccineum YM16-304
1 reaction and 1 gene.
The model assigns no subsystems; reactions are grouped by the KEGG pathway of their KEGG reaction, so a group may be only a fragment of its pathway. Arrows are two-way because the pipeline did not curate directions.

- H2O + MNXM9339 <=> D-glucopyranuronate + MNXM9322 in the intracellular. MNXR17580_i (EC 3.2.1.31), encoded by YM304_25780. KEGG R07818.